Alternate carbon metabolism in Saccharomyces cerevisiae S288C
Subsystem of The Consensus Genome-Scale Metabolic Model of Yeast (hongzhonglu/digital_cell_course), a genome-scale metabolic model of Saccharomyces cerevisiae S288C. It holds 10 reactions and 3 genes.

1. D-arabinono-1,4-lactone oxidase, EC 1.1.3.37
   D-arabinono-1,4-lactone + oxygen -> dehydro-D-arabinono-1,4-lactone + H+ + hydrogen peroxide  (cytoplasm)
   Genes: ALO1
   Evidence: PMID 10508108
   Note: model.S(601,283) curated (PR #222) | rxnDirection curated (PR #227)

2. 4-nitrophenyl phosphate phosphohydrolase, EC 3.1.3.41
   H2O + 4-nitrophenyl phosphate <-> H+ + phosphate + 4-nitrophenol  (cytoplasm)
   Genes: PHO13
   Note: added after new annotation (PR #142)

3. Fatty aldehyde dehydrogenase HFD1 (EC 1.2.1.3)
   H2O + NAD + trans-3-Chloroallyl aldehyde <-> 2 H+ + NADH + trans-3-Chloroacrylic acid  (cytoplasm)
   Genes: HFD1
   Note: added after new annotation (PR #142) | model.S(942,3664) curated (PR #222) | model.S(947,3664) curated (PR #222)

4. Fatty aldehyde dehydrogenase HFD1 (EC 1.2.1.3)
   H2O + NAD + cis-3-Chloroallyl aldehyde <-> 2 H+ + NADH + cis-3-Chloroacrylic acid  (cytoplasm)
   Genes: HFD1
   Note: added after new annotation (PR #142) | model.S(942,3665) curated (PR #222) | model.S(947,3665) curated (PR #222)

5. Chloroacetaldehyde:NAD+ oxidoreductase, EC 1.2.1.3
   H2O + NAD + Chloroacetaldehyde <-> 2 H+ + NADH + Chloroacetic acid  (cytoplasm)
   Genes: HFD1
   Note: added after new annotation (PR #142) | model.S(601,3666) curated (PR #222)

6. Aldehyde:NAD+ oxidoreductase, EC 1.2.1.3
   H2O + NAD + Perillyl aldehyde <-> 2 H+ + NADH + Perillic acid  (cytoplasm)
   Genes: HFD1
   Note: added after new annotation (PR #142) | model.S(601,3667) curated (PR #222)

7. beta-glucosidase (methyl-alpha-D-glucoside), EC 3.2.1.21
   H2O + methyl alpha-D-glucopyranoside <-> D-glucose + methanol  (cytoplasm)
   Note: added after the Biolog update (PR #149); seed:rxn09978;methyl alpha-D-glucopyranoside_C Source | MetaNetX ID curated (PR #220)

8. arabinose reductase (D-arabinose)
   D-arabinose + H+ + NADPH -> NADP(+) + D-arabinitol  (cytoplasm)
   Note: added after the Biolog update (PR #149); D-arabinose_C Source

9. Carboxylic ester hydrolases, EC 3.1.1.-, 3.1.1.2
   acetate + H+ + Hydroquinone -> H2O + 4-hydroxyphenyl acetate  (cytoplasm)
   Note: metabolites observed in metabolomics data (PR #156)

10. 3-oxopropanoate carboxy-lyase, EC 4.1.1.-, 4.2.1.155
   H+ + 3-oxopropanoate -> acetaldehyde + CO2  (cytoplasm)
   Note: metabolites observed in metabolomics data (PR #156)

Genes: ALO1, PHO13, HFD1